Pathway: Terpenoid backbone biosynthesis - Haloferax volcanii DS2
KEGG pathway hvo00900
Organism: Haloferax volcanii DS2 (Prokaryotes > Archaea > Methanobacteriota > Haloferax)
Genes are placed on KEGG's reference pathway by orthology. The organism may not use every step.
Class: Metabolism > Metabolism of terpenoids and polyketides

Terpenoids, also known as isoprenoids, are a large class of natural products consisting of isoprene (C5) units. There are two biosynthetic pathways, the mevalonate pathway and the non-mevalonate pathway or the MEP/DOXP pathway, for the terpenoid building blocks: isopentenyl diphosphate (IPP) and dimethylallyl diphosphate (DMAPP). The action of prenyltransferases then generates higher-order building blocks: geranyl diphosphate (GPP), farsenyl diphosphate (FPP), and geranylgeranyl diphosphate (GGPP), which are the precursors of monoterpenoids (C10), sesquiterpenoids (C15), and diterpenoids (C20), respectively. Condensation of these building blocks gives rise to the precursors of sterols (C30) and carotenoids (C40). The MEP/DOXP pathway is absent in higher animals and fungi, but in green plants the MEP/DOXP and mevalonate pathways co-exist in separate cellular compartments. The MEP/DOXP pathway, operating in the plastids, is responsible for the formation of essential oil monoterpenes and linalyl acetate, some sesquiterpenes, diterpenes, and carotenoids and phytol. The mevalonate pathway, operating in the cytosol, gives rise to triterpenes, sterols, and most sesquiterpenes.

C5 isoprenoid biosynthesis, mevalonate pathway, archaea (module M00849, complete in this genome):
(1) Acetyl-CoA <=> Acetoacetyl-CoA. 2 Acetyl-CoA <=> CoA + Acetoacetyl-CoA (R00238, EC 2.3.1.9). Catalysed by acetyl-CoA C-acetyltransferase: acaB1 (HVO_0835), acaB2 (HVO_1025), acaB4 (HVO_A0522).
(2) Acetoacetyl-CoA + Acetyl-CoA => (S)-3-Hydroxy-3-methylglutaryl-CoA. (S)-3-Hydroxy-3-methylglutaryl-CoA + CoA <=> Acetyl-CoA + H2O + Acetoacetyl-CoA (R01978, EC 2.3.3.10). Catalysed by hydroxymethylglutaryl-CoA synthase: hmgB (HVO_2419).
(3) (S)-3-Hydroxy-3-methylglutaryl-CoA => (R)-Mevalonate. (R)-Mevalonate + CoA + 2 NADP+ <=> (S)-3-Hydroxy-3-methylglutaryl-CoA + 2 NADPH + 2 H+ (R02082, EC 1.1.1.34). Catalysed by hydroxymethylglutaryl-CoA reductase (NADPH): hmgA (HVO_2583).
(4) (R)-Mevalonate => (R)-5-Phosphomevalonate. ATP + (R)-Mevalonate <=> ADP + (R)-5-Phosphomevalonate (R02245, EC 2.7.1.36). Catalysed by mevalonate kinase: mvk (HVO_2761).
(5) (R)-5-Phosphomevalonate => trans-Anhydromevalonate 5-phosphate. Reaction R12894. No gene is listed for this step.
(6) trans-Anhydromevalonate 5-phosphate => Isopentenyl phosphate. Reaction R12895. No gene is listed for this step.
- Alternative to steps 5-6: (R)-5-Phosphomevalonate => Isopentenyl phosphate. (R)-5-Phosphomevalonate + ATP <=> Isopentenyl phosphate + ADP + Orthophosphate + CO2 (R10561, EC 4.1.1.99). Catalysed by phosphomevalonate decarboxylase: mvaD (HVO_1412).
(7) From the product of step 3: (R)-Mevalonate => (R)-Mevalonate 3-phosphate. Reaction R10779. No gene is listed for this step.
(8) (R)-Mevalonate 3-phosphate => (R)-Mevalonate 3,5-bisphosphate. Reaction R10780. No gene is listed for this step.
(9) (R)-Mevalonate 3,5-bisphosphate => Isopentenyl phosphate. Reaction R10781. No gene is listed for this step.
(10) Isopentenyl phosphate => Isopentenyl diphosphate. ATP + Isopentenyl phosphate <=> ADP + Isopentenyl diphosphate (R10093, EC 2.7.4.26). Catalysed by isopentenyl phosphate kinase: HVO_2762.
(11) Isopentenyl diphosphate <=> Dimethylallyl diphosphate (R01123, EC 5.3.3.2). Catalysed by isopentenyl-diphosphate Delta-isomerase: idiA (HVO_2506).

C10-C20 isoprenoid biosynthesis, bacteria (module M00364, complete in this genome):
(1) Dimethylallyl diphosphate + Isopentenyl diphosphate => Geranyl diphosphate. Dimethylallyl diphosphate + Isopentenyl diphosphate <=> Diphosphate + Geranyl diphosphate (R01658, EC 2.5.1.1). Catalysed by geranylgeranyl diphosphate synthase, type I: idsA2 (HVO_0303), idsA1 (HVO_2725).
(2) Geranyl diphosphate + Isopentenyl diphosphate => trans,trans-Farnesyl diphosphate. Geranyl diphosphate + Isopentenyl diphosphate <=> Diphosphate + trans,trans-Farnesyl diphosphate (R02003, EC 2.5.1.10). Catalysed by geranylgeranyl diphosphate synthase, type I: idsA2, idsA1.
(3) trans,trans-Farnesyl diphosphate + Isopentenyl diphosphate => Geranylgeranyl diphosphate. trans,trans-Farnesyl diphosphate + Isopentenyl diphosphate <=> Diphosphate + Geranylgeranyl diphosphate (R02061, EC 2.5.1.29). Catalysed by geranylgeranyl diphosphate synthase, type I: idsA2, idsA1.

Further reactions:
- trans,trans-Farnesyl diphosphate => di-trans,poly-cis-Undecaprenyl diphosphate. trans,trans-Farnesyl diphosphate + 8 Isopentenyl diphosphate <=> di-trans,poly-cis-Undecaprenyl diphosphate + 8 Diphosphate (R06447, EC 2.5.1.31). Catalysed by undecaprenyl diphosphate synthase: uppS2 (HVO_2318).
- Geranylgeranyl diphosphate => tritrans,heptacis-Undecaprenyl diphosphate. Geranylgeranyl diphosphate + 7 Isopentenyl diphosphate <=> 7 Diphosphate + tritrans,heptacis-Undecaprenyl diphosphate (R09730, EC 2.5.1.89). Catalysed by tritrans,polycis-undecaprenyl-diphosphate synthase [geranylgeranyl-diphosphate specific]: uppS1 (HVO_2315).

Modules complete in this genome:
- C10-C20 isoprenoid biosynthesis, bacteria (M00364)
- C10-C20 isoprenoid biosynthesis, archaea (M00365)
- C5 isoprenoid biosynthesis, mevalonate pathway, archaea (M00849)
